Arginine and proline metabolism - Halomonas sp. 'Soap Lake #7'
KEGG pathway haso00330
Organism: Halomonas sp. 'Soap Lake #7' (Prokaryotes > Bacteria > other Gammaproteobacteria > Halomonas)
Projected from a reference pathway through KEGG orthologs, so not all of it need apply to this organism.
Only part of this genome's gene assignments is listed here.
Class: Metabolism > Amino acid metabolism

[Proline biosynthesis, glutamate => proline (module M00015, complete in this genome)]
1) L-Glutamate => L-Glutamyl 5-phosphate. ATP + L-Glutamate <=> ADP + L-Glutamyl 5-phosphate (R00239, EC 2.7.2.11). Catalysed by glutamate 5-kinase: B2G49_20620.
2) L-Glutamyl 5-phosphate => L-Glutamate 5-semialdehyde. L-Glutamate 5-semialdehyde + Orthophosphate + NADP+ <=> L-Glutamyl 5-phosphate + NADPH + H+ (R03313, EC 1.2.1.41). Catalysed by glutamate-5-semialdehyde dehydrogenase: B2G49_08820.
3) L-Glutamate 5-semialdehyde <=> (S)-1-Pyrroline-5-carboxylate. L-Glutamate 5-semialdehyde <=> (S)-1-Pyrroline-5-carboxylate + H2O (R03314). Non-enzymatic.
4) (S)-1-Pyrroline-5-carboxylate <=> L-Proline. L-Proline + NADP+ <=> (S)-1-Pyrroline-5-carboxylate + NADPH + H+ (R01251, EC 1.5.1.2). Catalysed by pyrroline-5-carboxylate reductase: B2G49_14530.

[GABA biosynthesis, eukaryotes, putrescine => GABA (module M00135, complete in this genome)]
1) Putrescine => N-Acetylputrescine. Reaction R01156.
2) N-Acetylputrescine => N4-Acetylaminobutanal. N-Acetylputrescine + H2O + Oxygen <=> N4-Acetylaminobutanal + Ammonia + Hydrogen peroxide (R04025, EC 1.4.3.4). Catalysed by monoamine oxidase: B2G49_01120.
3) N4-Acetylaminobutanal => 4-Acetamidobutanoate. N4-Acetylaminobutanal + NAD+ + H2O <=> 4-Acetamidobutanoate + NADH + H+ (R05050, EC 1.2.1.3). Catalysed by aldehyde dehydrogenase (NAD+): B2G49_15590, B2G49_15635, B2G49_18605.
4) 4-Acetamidobutanoate => 4-Aminobutanoate. Reaction R01987.

[Proline degradation, proline => glutamate (module M00970, complete in this genome)]
1) L-Proline => (S)-1-Pyrroline-5-carboxylate. L-Proline + Quinone <=> (S)-1-Pyrroline-5-carboxylate + Hydroquinone (R01253, EC 1.5.5.2). Catalysed by RHH-type transcriptional regulator, proline utilization regulon repressor / proline dehydrogenase / delta 1-pyrroline-5-carboxylate dehydrogenase: B2G49_09835, B2G49_09845.
2) (S)-1-Pyrroline-5-carboxylate <=> L-Glutamate 5-semialdehyde. L-Glutamate 5-semialdehyde <=> (S)-1-Pyrroline-5-carboxylate + H2O (R03314). Non-enzymatic.
3) L-Glutamate 5-semialdehyde => L-Glutamate. L-Glutamate 5-semialdehyde + NADP+ + H2O <=> L-Glutamate + NADPH + H+ (R13148, EC 1.2.1.88). Catalysed by RHH-type transcriptional regulator, proline utilization regulon repressor / proline dehydrogenase / delta 1-pyrroline-5-carboxylate dehydrogenase: B2G49_09835, B2G49_09845.

[Arginine succinyltransferase pathway, arginine => glutamate (module M00879, partly present)]
1) L-Arginine => N2-Succinyl-L-arginine. Succinyl-CoA + L-Arginine <=> CoA + N2-Succinyl-L-arginine (R00832, EC 2.3.1.109). Catalysed by arginine N-succinyltransferase: B2G49_02630, B2G49_02635.
2) N2-Succinyl-L-arginine => N2-Succinyl-L-ornithine. N2-Succinyl-L-arginine + 2 H2O <=> N2-Succinyl-L-ornithine + CO2 + 2 Ammonia (R04189, EC 3.5.3.23). Catalysed by succinylarginine dihydrolase: B2G49_02645.
3) N2-Succinyl-L-ornithine => N-Succinyl-L-glutamate 5-semialdehyde. Reaction R04217.
4) N-Succinyl-L-glutamate 5-semialdehyde => N-Succinyl-L-glutamate. N-Succinyl-L-glutamate 5-semialdehyde + NAD+ + H2O <=> N-Succinyl-L-glutamate + NADH + H+ (R05049, EC 1.2.1.71). Catalysed by succinylglutamic semialdehyde dehydrogenase: B2G49_02640.
5) N-Succinyl-L-glutamate => L-Glutamate. N-Succinyl-L-glutamate + H2O <=> L-Glutamate + Succinate (R00411, EC 3.5.1.96). Catalysed by succinylglutamate desuccinylase: B2G49_11330.

[Polyamine biosynthesis, arginine => agmatine => putrescine => spermidine (module M00133, partly present)]
1) L-Arginine => Agmatine. L-Arginine <=> Agmatine + CO2 (R00566, EC 4.1.1.19). Catalysed by arginine decarboxylase: B2G49_21555.
2) Agmatine => Putrescine. Reaction R01157.
3) New starting compound: S-Adenosyl-L-methionine => S-Adenosylmethioninamine. S-Adenosyl-L-methionine + H+ <=> S-Adenosylmethioninamine + CO2 (R00178, EC 4.1.1.50). Catalysed by S-adenosylmethionine decarboxylase: B2G49_12490.
4) S-Adenosylmethioninamine + Putrescine => Spermidine. S-Adenosylmethioninamine + Putrescine <=> 5'-Methylthioadenosine + Spermidine (R01920, EC 2.5.1.16). Catalysed by spermidine synthase: B2G49_17705.

[Further reactions]
* gamma-Glutamyl-gamma-aminobutyraldehyde => 4-(L-gamma-Glutamylamino)butanoate. gamma-Glutamyl-gamma-aminobutyraldehyde + NAD+ + H2O <=> 4-(L-gamma-Glutamylamino)butanoate + NADH + H+ (R07417, EC 1.2.1.99). Catalysed by 4-(gamma-glutamylamino)butanal dehydrogenase: B2G49_15510, B2G49_17150.
* gamma-Glutamyl-gamma-aminobutyraldehyde => 4-(L-gamma-Glutamylamino)butanoate. gamma-Glutamyl-gamma-aminobutyraldehyde + NADP+ + H2O <=> 4-(L-gamma-Glutamylamino)butanoate + NADPH + H+ (R07418, EC 1.2.1.99). Catalysed by 4-(gamma-glutamylamino)butanal dehydrogenase: B2G49_15510, B2G49_17150.
* (S)-1-Pyrroline-5-carboxylate <=> L-Proline. L-Proline + NAD+ <=> (S)-1-Pyrroline-5-carboxylate + NADH + H+ (R01248, EC 1.5.1.2). Catalysed by pyrroline-5-carboxylate reductase: B2G49_14530.
* 4-Guanidinobutanamide => 4-Guanidinobutanoate. 4-Guanidinobutanamide + H2O <=> 4-Guanidinobutanoate + Ammonia (R03180, EC 3.5.1.4). Catalysed by amidase: B2G49_04600, amiE (B2G49_12215).
* 4-Guanidinobutanoate <=> 4-Aminobutanoate. 4-Guanidinobutanoate + H2O <=> 4-Aminobutanoate + Urea (R01990, EC 3.5.3.7). Catalysed by guanidinobutyrase: B2G49_14675.
* 4-Guanidinobutanal => 4-Guanidinobutanoate. 4-Guanidinobutanal + NAD+ + H2O <=> 4-Guanidinobutanoate + NADH + H+ (R03177, EC 1.2.1.54). Catalysed by 4-guanidinobutyraldehyde dehydrogenase / NAD-dependent aldehyde dehydrogenase: B2G49_15450.
* Agmatine => N-Carbamoylputrescine. Agmatine + H2O <=> N-Carbamoylputrescine + Ammonia (R01416, EC 3.5.3.12). Catalysed by agmatine deiminase: B2G49_15490.
* N-Carbamoylputrescine => Putrescine. N-Carbamoylputrescine + H2O <=> Putrescine + CO2 + Ammonia (R01152, EC 3.5.1.53). Catalysed by N-carbamoylputrescine amidase: B2G49_05370.
* 4-Aminobutyraldehyde => 4-Aminobutanoate. 4-Aminobutyraldehyde + NADP+ + H2O <=> 4-Aminobutanoate + NADPH + H+ (R01986, EC 1.2.1.3). Catalysed by aldehyde dehydrogenase (NAD+): B2G49_15590, B2G49_15635, B2G49_18605.
* 4-Aminobutyraldehyde => 4-Aminobutanoate. 4-Aminobutyraldehyde + NAD+ + H2O <=> 4-Aminobutanoate + NADH + H+ (R02549, EC 1.2.1.3, 1.2.1.-). Catalysed by aldehyde dehydrogenase (NAD+): B2G49_15590, B2G49_15635, B2G49_18605; 4-guanidinobutyraldehyde dehydrogenase / NAD-dependent aldehyde dehydrogenase: B2G49_15450.
* Putrescine => N-Acetylputrescine. Acetyl-CoA + Putrescine <=> CoA + N-Acetylputrescine (R01154, EC 2.3.1.57). Catalysed by diamine N-acetyltransferase: B2G49_01570.
* Putrescine => 4-Aminobutyraldehyde. Putrescine + Pyruvate <=> 4-Aminobutyraldehyde + L-Alanine (R08714, EC 2.6.1.113). Catalysed by putrescine---pyruvate transaminase: B2G49_15455.
* Creatinine <=> Creatine. Creatinine + H2O <=> Creatine (R01884, EC 3.5.2.10). Catalysed by creatinine amidohydrolase: B2G49_02815.
* Creatinine => N-Methylhydantoin. Creatinine + H2O <=> N-Methylhydantoin + Ammonia (R02922, EC 3.5.4.21). Catalysed by cytosine/creatinine deaminase: B2G49_15015.
* L-Glutamate 5-semialdehyde => L-Glutamate. L-Glutamate 5-semialdehyde + NAD+ + H2O <=> L-Glutamate + NADH + H+ (R00245, EC 1.2.1.88). Catalysed by RHH-type transcriptional regulator, proline utilization regulon repressor / proline dehydrogenase / delta 1-pyrroline-5-carboxylate dehydrogenase: B2G49_09835, B2G49_09845.
* (S)-1-Pyrroline-5-carboxylate => L-Glutamate. (S)-1-Pyrroline-5-carboxylate + NAD+ + 2 H2O <=> L-Glutamate + NADH + H+ (R00707, EC 1.2.1.88). Catalysed by RHH-type transcriptional regulator, proline utilization regulon repressor / proline dehydrogenase / delta 1-pyrroline-5-carboxylate dehydrogenase: B2G49_09835, B2G49_09845.
* L-1-Pyrroline-3-hydroxy-5-carboxylate => Hydroxyproline. Hydroxyproline + NAD+ <=> L-1-Pyrroline-3-hydroxy-5-carboxylate + NADH + H+ (R03291, EC 1.5.1.2). Catalysed by pyrroline-5-carboxylate reductase: B2G49_14530.
* L-1-Pyrroline-3-hydroxy-5-carboxylate => Hydroxyproline. Hydroxyproline + NADP+ <=> L-1-Pyrroline-3-hydroxy-5-carboxylate + NADPH + H+ (R03293, EC 1.5.1.2). Catalysed by pyrroline-5-carboxylate reductase: B2G49_14530.
* L-4-Hydroxyglutamate semialdehyde => L-erythro-4-Hydroxyglutamate. L-erythro-4-Hydroxyglutamate + NADH + H+ <=> L-4-Hydroxyglutamate semialdehyde + NAD+ + H2O (R05051, EC 1.2.1.88). Catalysed by RHH-type transcriptional regulator, proline utilization regulon repressor / proline dehydrogenase / delta 1-pyrroline-5-carboxylate dehydrogenase: B2G49_09835, B2G49_09845.
* L-erythro-4-Hydroxyglutamate => (4R)-4-Hydroxy-2-oxoglutarate. L-erythro-4-Hydroxyglutamate + 2-Oxoglutarate <=> (4R)-4-Hydroxy-2-oxoglutarate + L-Glutamate (R05052, EC 2.6.1.1). Catalysed by aspartate aminotransferase: B2G49_08300.
* L-1-Pyrroline-3-hydroxy-5-carboxylate => L-erythro-4-Hydroxyglutamate. L-1-Pyrroline-3-hydroxy-5-carboxylate + NAD+ + 2 H2O <=> L-erythro-4-Hydroxyglutamate + NADH + H+ (R04444, EC 1.2.1.88). Catalysed by RHH-type transcriptional regulator, proline utilization regulon repressor / proline dehydrogenase / delta 1-pyrroline-5-carboxylate dehydrogenase: B2G49_09835, B2G49_09845.
* L-1-Pyrroline-3-hydroxy-5-carboxylate => L-erythro-4-Hydroxyglutamate. L-1-Pyrroline-3-hydroxy-5-carboxylate + NADP+ + 2 H2O <=> L-erythro-4-Hydroxyglutamate + NADPH + H+ (R04445, EC 1.2.1.88). Catalysed by RHH-type transcriptional regulator, proline utilization regulon repressor / proline dehydrogenase / delta 1-pyrroline-5-carboxylate dehydrogenase: B2G49_09835, B2G49_09845.
* trans-3-Hydroxy-L-proline => 1-Pyrroline-2-carboxylate. trans-3-Hydroxy-L-proline <=> 1-Pyrroline-2-carboxylate + H2O (R04374, EC 4.2.1.77). Catalysed by trans-L-3-hydroxyproline dehydratase: B2G49_11840.

[Modules complete in this genome]
* GABA biosynthesis, eukaryotes, putrescine => GABA (M00135)
* Proline biosynthesis, glutamate => proline (M00015)
* Proline degradation, proline => glutamate (M00970)
